Fatty acid degradation in Bifidobacterium animalis subsp. lactis CNCM I-2494
Subsystem of Path2Models BMID000000141858, a genome-scale metabolic model of Bifidobacterium animalis subsp. lactis CNCM I-2494. It holds 2 reactions and 5 genes.
The model assigns no subsystems; reactions are grouped by the KEGG pathway of their KEGG reaction, so a group may be only a fragment of its pathway. Arrows are two-way because the pipeline did not curate directions.

- H(+) + NADH(2-) + aldehyde <=> NAD(+) + a primary alcohol in the intracellular. primary_alcohol:NAD+ oxidoreductase (EC 1.1.1.1, 1.1.1.71), encoded by BALAC2494_00754.
- diphosphate(3-) + AMP + palmitoyl-CoA <=> palmitate + CoA + ATP in the intracellular. Palmitate:CoA ligase (AMP-forming) (EC 6.2.1.12, 6.2.1.3), encoded by BALAC2494_00113 or BALAC2494_00360 or BALAC2494_00452 or BALAC2494_01331.

Genes: BALAC2494_00754, BALAC2494_00113, BALAC2494_00360, BALAC2494_00452, BALAC2494_01331